Galactose Degradation/Leloir Pathway (SMP0429513)

Organism: Desulfovibrio sp. 3_1_syn3
Category: Metabolite Pathway / Metabolic
Propagated by homology from SMP0000903

Description:
The degradation of galactose, also known as Leloir pathway, requires 3 main enzymes once Beta-D-galactose has been converted to galactose through an Aldose-1-epimerase. These are: galactokinase , galactose-1-phosphate uridylyltransferase and UDP-glucose 4-epimerase. Beta-D-galactose can be uptaken from the environment through a galactose proton symporter. It can also be produced by lactose degradation involving a lactose permease to uptake lactose from the environment and a beta-galactosidase to turn lactose into Beta-D-galactose. Galactose is degraded through the following process: Beta-D-galactose is introduced into the cytoplasm through a galactose proton symporter, or it can be synthesized from an alpha lactose that is introduced into the cytoplasm through a lactose permease. Alpha lactose interacts with water through a beta-galactosidase resulting in a beta-D-glucose and beta-D-galactose. Beta-D-galactose is isomerized into D-galactose. D-Galactose undergoes phosphorylation through a galactokinase, hence producing galactose 1 phosphate. On the other side of the pathway, a gluose-1-phosphate (product of the interaction of alpha-D-glucose 6-phosphate with a phosphoglucomutase resulting in a alpha-D-glucose-1-phosphate, an isomer of Glucose 1-phosphate, or an isomer of Beta-D-glucose 1-phosphate) interacts with UTP and a hydrogen ion in order to produce a uridine diphosphate glucose. This is followed by the interaction of galactose-1-phosphate with an established amount of uridine diphosphate glucose through a galactose-1-phosphate uridylyltransferase, which in turn output a glucose-1-phosphate and a uridine diphosphate galactose. The glucose -1-phosphate is transformed into a uridine diphosphate glucose through UTP--glucose-1-phosphate uridylyltransferase. The product, uridine diphosphate glucose, can undergo a reversible reaction in which it can be turned into uridine diphosphategalactose through an UDP-glucose 4-epimerase, and so the cycle can keep going as long as more lactose or galactose is imported into the cell.